AGORA2 Lactobacillus paracasei CRF28: Purine catabolism
Organism: Lactobacillus paracasei CRF28
15 reactions and 19 genes.
Reactions are grouped by the subsystem they have in other AGORA2 strains.

reaction | equation | compartment | EC | gene rule | PMID
5AIZCDC: 5aizc decarboxylase | 5-amino-1-(5-phospho-D-ribosyl)imidazole-4-carboxylate + H+ → 5-amino-1-(5-phospho-D-ribosyl)imidazole + CO2 | cytoplasm | 4.1.1.21 | (LCACRF28_RS05505 and (LCACRF28_RS05510 or WP_003569875.1 or LCACRF28_RS04610)) or LCACRF28_RS04610 or WP_003569875.1 or LCACRF28_RS05510 or LCACRF28_RS05505 | -
5HISAH: 5-Hydroxyisourate amidohydrolase | 5-Hydroxyisourate + H2O ⇌ 5-Hydroxy-2-oxo-4-ureido-2,5-dihydro-1H-imidazole-5-carboxylate + H+ | cytoplasm | - | WP_003576719.1 or WP_003579187.1 or LCACRF28_RS07450 | -
ALLTNS: 2-oxo-4-hydroxy-4-carboxy-5-ureidoimidazoline decarboxylase | 5-Hydroxy-2-oxo-4-ureido-2,5-dihydro-1H-imidazole-5-carboxylate + H+ → Allantoin + CO2 | cytoplasm | 4.1.1.97 | WP_003585880.1 | -
ADA: Adenosine Deaminase | Adenosine + H2O + H+ → Inosine + Ammonium | cytoplasm | 3.5.4.4 | WP_003584833.1 or LCACRF28_RS05740 | -
PUNP5: Purine-Nucleoside Phosphorylase (Inosine) | Inosine + phosphate ⇌ Hypoxanthine + alpha-D-Ribose 1-phosphate | cytoplasm | 2.4.2.1, 2.4.2.15 | LCACRF28_RS12610 or WP_003563103.1 | -
PUNP6: Purine-Nucleoside Phosphorylase (Deoxyinosine) | Deoxyinosine + phosphate ⇌ 2-Deoxy-D-ribose 1-phosphate + Hypoxanthine | cytoplasm | 2.4.2.1, 2.4.2.4 | LCACRF28_RS12610 or WP_003563103.1 | -
PUNP2: Purine-Nucleoside Phosphorylase (Deoxyadenosine) | 2-deoxyadenosine + phosphate ⇌ 2-Deoxy-D-ribose 1-phosphate + Adenine | cytoplasm | 2.4.2.1 | LCACRF28_RS12610 or WP_003563103.1 | -
PUNP4: Purine-Nucleoside Phosphorylase (Deoxyguanosine) | Deoxyguanosine + phosphate ⇌ 2-Deoxy-D-ribose 1-phosphate + Guanine | cytoplasm | 2.4.2.1, 2.4.2.4 | LCACRF28_RS12610 or WP_003563103.1 | -
GUAD: Guanine Deaminase | Guanine + H2O + H+ → Ammonium + Xanthine | cytoplasm | 3.5.4.3 | LCACRF28_RS05740 or WP_003584833.1 | -
XNTHNH: Xanthine hydrolysis | H2O + Xanthine ⇌ 5-Ureido-4-imidazole carboxylate + H+ | cytoplasm | - | WP_003585484.1 or LCACRF28_RS03330 | -
XPPT: xanthine phosphoribosyltransferase | 5-Phospho-alpha-D-ribose 1-diphosphate + Xanthine → Diphosphate + Xanthosine 5-phosphate | cytoplasm | 2.4.2.22, 2.4.2.8 | LCACRF28_RS02170 or LCACRF28_RS04600 or WP_003566514.1 | -
PUNP3: Purine-Nucleoside Phosphorylase (Guanosine) | Guanosine + phosphate ⇌ Guanine + alpha-D-Ribose 1-phosphate | cytoplasm | 2.4.2.1, 2.4.2.15 | LCACRF28_RS12610 or WP_003563103.1 | -
PNSDOPRT: Purine nucleoside:orthophosphate ribosyltransferase | Nebularine + phosphate ⇌ Purine + alpha-D-Ribose 1-phosphate | cytoplasm | - | WP_003563103.1 | -
URNRT: Urate-3-ribonucleoside:orthophosphate D-ribosyltransferase | phosphate + Urate-3-ribonucleoside ⇌ alpha-D-Ribose 1-phosphate + Urate | cytoplasm | - | WP_032786719.1 or LCACRF28_RS05745 | -
FGLYH: N-Formiminoglycine hydroxylase | N-Formimidoylglycine ⇌ 4-Imidazolone + H2O + H+ | cytoplasm | - | LCACRF28_RS03330 or WP_003585484.1 | -

Genes: LCACRF28_RS05505, LCACRF28_RS05510, WP_003569875.1, LCACRF28_RS04610, WP_003576719.1, WP_003579187.1, LCACRF28_RS07450, WP_003584833.1, LCACRF28_RS05740, WP_003585880.1, LCACRF28_RS03330, WP_003585484.1, WP_003563103.1, LCACRF28_RS12610, WP_032786719.1, LCACRF28_RS05745, LCACRF28_RS02170, LCACRF28_RS04600, WP_003566514.1